One subsystem of Lactobacillus rhamnosus strain 708_LRHA (Tjmoutinho/Lactobacillus), a genome-scale metabolic model of Lacticaseibacillus rhamnosus: 4 reactions and 3 genes.
The model file names no subsystems; reactions are grouped by the subsystem or pathway that their identifiers have in BiGG, VMH, KEGG or MetaCyc, so a group may be only a fragment of its pathway.

1. rxn03366, EC 1.2.1.-
   H2O + NADP + 5-(2'-Formylethyl)-4,6-dihydroxypicolinate <-> NADPH + 2 H+ + 5-(2'-Carboxyethyl)-4,6-dihydroxypicolinate  (cytosol)
   Genes: 47715__SBML_DOTnSBML_DOT__peg_._806

2. rxn03365, EC 1.2.1.-
   H2O + NAD + 5-(2'-Formylethyl)-4,6-dihydroxypicolinate <-> NADH + 2 H+ + 5-(2'-Carboxyethyl)-4,6-dihydroxypicolinate  (cytosol)
   Genes: 47715__SBML_DOTnSBML_DOT__peg_._806

3. 2-oxoadipate dehydrogenase complex, EC 1.2.4.2, 1.8.1.4, 2.3.1.61
   NAD + CoA + H+ + 2-Oxoadipate <-> NADH + CO2 + Glutaryl-CoA  (cytosol)
   Genes: 47715__SBML_DOTnSBML_DOT__peg_._866

4. Indole-3-acetamide amidohydrolase, EC 3.5.1.4
   H2O + Indole-3-acetamide -> NH3 + Indoleacetate  (cytosol)
   Genes: 47715__SBML_DOTnSBML_DOT__peg_._2745

Genes: 47715__SBML_DOTnSBML_DOT__peg_._806, 47715__SBML_DOTnSBML_DOT__peg_._866, 47715__SBML_DOTnSBML_DOT__peg_._2745

Subsystem: Tryptophan metabolism